Pathway: Flagellar assembly - Pandoraea sp. XY-2
KEGG pathway pand02040
Organism: Pandoraea sp. XY-2 (Prokaryotes > Bacteria > Betaproteobacteria > Pandoraea)
Genes are placed on KEGG's reference pathway by orthology. The organism may not use every step.
Class: Cellular Processes > Cell motility

[Genes]
  DRB87_05045: flagellar hook-basal body complex protein FliE [K02408]
  DRB87_22390: flagellar hook-basal body complex protein FliE [K02408]
  fliF (DRB87_04830): flagellar M-ring protein FliF [K02409]
  fliG (DRB87_04835): flagellar motor switch protein FliG [K02410]
  DRB87_22400: flagellar motor switch protein FliG [K02410]
  DRB87_04840: hypothetical protein [K02411]
  DRB87_22405: flagellar assembly protein FliH [K02411]
  fliI (DRB87_04845): flagellum-specific ATP synthase FliI [K02412; EC 7.4.2.8]
  fliI (DRB87_22410): flagellar protein export ATPase FliI [K02412; EC 7.4.2.8]
  fliJ (DRB87_22415): flagellar export protein FliJ [K02413]
  DRB87_04870: hypothetical protein [K02414]
  DRB87_22420: hypothetical protein [K02414]
  DRB87_22425: flagellar basal body-associated protein FliL [K02415]
  DRB87_22430: flagellar motor switch protein FliM [K02416]
  DRB87_05040: hypothetical protein [K02416]
  DRB87_05035: hypothetical protein [K02417]
  DRB87_22435: flagellar motor switch protein FliN [K02417]
  fliO (DRB87_22440): flagellar biosynthetic protein FliO [K02418]
  DRB87_05030: flagellar biosynthetic protein FliP [K02419]
  fliP (DRB87_22445): flagellar biosynthetic protein FliP [K02419]
  fliQ (DRB87_05025): flagellar biosynthetic protein FliQ [K02420]
  fliQ (DRB87_22450): flagellar biosynthetic protein FliQ [K02420]
  DRB87_05020: flagellar biosynthetic protein FliR [K02421]
  fliR (DRB87_22455): flagellar biosynthetic protein FliR [K02421]
  DRB87_05015: flagellar type III secretion system protein FlhB [K02401]
  DRB87_22515: hypothetical protein [K02386]
  flgB (DRB87_04905): flagellar basal body rod protein FlgB [K02387]
  DRB87_22510: flagellar basal body rod protein FlgB [K02387]
  flgC (DRB87_04910): flagellar basal body rod protein FlgC [K02388]
  flgC (DRB87_22505): flagellar basal body rod protein FlgC [K02388]
  DRB87_04915: flagellar basal body rod modification protein [K02389]
  flgD (DRB87_22500): flagellar basal body rod modification protein [K02389]
  DRB87_04920: hypothetical protein [K02390]
  flgE (DRB87_22495): flagellar hook protein FlgE [K02390]
  DRB87_04925: flagellar biosynthesis protein FlgF [K02391]
  flgF (DRB87_22490): flagellar biosynthesis protein FlgF [K02391]
  flgG (DRB87_04930): flagellar basal-body rod protein FlgG [K02392]
  flgG (DRB87_22485): flagellar basal-body rod protein FlgG [K02392]
  DRB87_04935: flagellar basal body L-ring protein FlgH [K02393]
  DRB87_22300: flagellar basal body L-ring protein FlgH [K02393]
  DRB87_04940: flagellar biosynthesis protein FlgI [K02394]
  DRB87_22475: flagellar biosynthesis protein FlgI [K02394]
  DRB87_04945: hypothetical protein [K02395]
  flgJ (DRB87_22470): flagellar assembly peptidoglycan hydrolase FlgJ [K02395]
  DRB87_04950: hypothetical protein [K02396]
  DRB87_22465: flagellar hook-associated protein FlgK [K02396]
  flgL (DRB87_22460): flagellar hook-associated protein 3 [K02397]
  DRB87_04965: hypothetical protein [K02406]
  DRB87_22360: flagellin [K02406]
  DRB87_04855: hypothetical protein [K02407]
  DRB87_22365: flagellar hook protein FliD [K02407]
  fliS (DRB87_04860): flagellar export chaperone FliS [K02422]
  fliS (DRB87_22370): flagellar export chaperone FliS [K02422]
  DRB87_22375: flagellar protein FliT [K02423]
  DRB87_04880: flagellar motor stator protein MotA [K02556]
  motA (DRB87_22630): flagellar motor stator protein MotA [K02556]
  DRB87_04885: histidine kinase [K02557]
  DRB87_22625: motility protein MotB [K02557]
  flgM (DRB87_04890): flagellar biosynthesis anti-sigma factor FlgM [K02398]
  flgM (DRB87_22520): flagellar biosynthesis anti-sigma factor FlgM [K02398]
  DRB87_22525: flagellar protein FlgN [K02399]
  DRB87_09235: cystine ABC transporter substrate-binding protein [K02424]
  DRB87_14825: RNA polymerase sigma factor RpoD [K03086]
  DRB87_22640: flagellar transcriptional regulator FlhD [K02403]
  DRB87_22635: flagellar transcriptional regulator FlhC [K02402]
  DRB87_04875: RNA polymerase sigma factor FliA [K02405]
  DRB87_22545: RNA polymerase sigma factor FliA [K02405]
